One subsystem of MegaModel for ASV00001;seqs=10697401;samples=1978 from 2 members (ModelSEED/MicrobiomeNotebooks), a genome-scale metabolic model of an organism or community that the file does not name: 12 reactions and 23 genes.
The model file names no subsystems; reactions are grouped by the subsystem or pathway that their identifiers have in BiGG, VMH, KEGG or MetaCyc, so a group may be only a fragment of its pathway.

1. aldehyde dehydrogenase (aminoacetaldehyde, nad[c]), EC 1.2.1.3
   Aminoacetaldehyde + Nicotinamide adenine dinucleotide + Water <-> Glycine + Nicotinamide adenine dinucleotide - reduced + 2 proton  (cytosol)
   Genes: ADH70_RS08425

2. acetate kinase, EC 2.7.2.1
   Acetate + ATP <-> Acetyl phosphate + ADP  (cytosol)
   Genes: ADH70_RS03415

3. phosphotransacetylase, EC 2.3.1.8
   Acetyl-CoA + hydrogenphosphate <-> Acetyl phosphate + Coenzyme A  (cytosol)

4. alcohol dehydrogenase (ethanol), EC 1.1.1.1, 1.1.1.71
   Ethanol + Nicotinamide adenine dinucleotide <-> Acetaldehyde + proton + Nicotinamide adenine dinucleotide - reduced  (cytosol)
   Genes: ADH70_RS10235 or ADH70_RS21385 or ADH70_RS04575

5. acetaldehyde dehydrogenase (acetylating), EC 1.2.1.10
   Acetaldehyde + Coenzyme A + Nicotinamide adenine dinucleotide <-> Acetyl-CoA + proton + Nicotinamide adenine dinucleotide - reduced  (cytosol)
   Genes: ADH70_RS21385 or ADH70_RS04610 or ADH70_RS04575

6. Acetyl-CoA:carbon-dioxide ligase (ADP-forming), EC 6.4.1.2
   Carboxybiotin-carboxyl-carrier protein + Acetyl-CoA -> Holocarboxylase (biotin covalent bound to Lys residue of apoC) + Malonyl-CoA  (cytosol)
   Genes: (ADH70_RS04245 or ADH70_RS01880) and ADH70_RS04245

7. Pyruvate-flavodoxin oxidoreductase (EC 1.2.7.-), EC 1.2.7.1
   Acetyl-CoA + Carbon dioxide + Reduced ferredoxin <-> Coenzyme A + Oxidized ferredoxin + proton + Pyruvate  (cytosol)
   Genes: ADH70_RS13785 or ADH70_RS09650 or ADH70_RS13780 or ADH70_RS09655 or ADH70_RS13780 or ADH70_RS13785 or ADH70_RS01475

8. D-Lactate Dehydrogenase, EC 1.1.1.28
   D-lactate + Nicotinamide adenine dinucleotide <-> proton + Nicotinamide adenine dinucleotide - reduced + Pyruvate  (cytosol)
   Genes: ADH70_RS02725

9. pyruvate formate lyase, EC 2.3.1.54
   Coenzyme A + Pyruvate -> Acetyl-CoA + Formate  (cytosol)
   Genes: ADH70_RS07525 or ADH70_RS04685 or ADH70_RS07485 or ADH70_RS04680 or ADH70_RS07480 or ADH70_RS07530

10. D-Lactate dehydrogenase irreversible, EC 1.1.2.4, 1.1.2.5
   2 Ferricytochrome c + D-lactate -> 2 Ferrocytochrome C + 2 proton + Pyruvate  (cytosol)
   Genes: ADH70_RS02725

11. L-Lactate dehydrogenase, irreversible
   2 Ferricytochrome c + L-lactate -> 2 Ferrocytochrome C + 2 proton + Pyruvate  (cytosol)
   Genes: ADH70_RS15280

12. Oxaloacetate Decarboxylase, EC 1.1.1.38, 1.1.1.40, 4.1.1.-, 4.1.1.3
   proton + Oxaloacetate -> Carbon dioxide + Pyruvate  (cytosol)
   Genes: ADH70_RS04265 or ADH70_RS04260

Subsystem: Pyruvate metabolism